One subsystem of BiGGr 562_28203, a genome-scale metabolic model of Escherichia coli (genome 562.28203): 233 reactions and 176 genes (part 1 of 2).
The model file names no subsystems; reactions are grouped by the subsystem or pathway that their identifiers have in BiGG, VMH, KEGG or MetaCyc, so a group may be only a fragment of its pathway.

1. phosphopentomutase, EC 5.4.2, 5.4.2.2, 5.4.2.7
   alpha-D-ribose 1-phosphate(2-) <-> D-ribofuranose 5-phosphate(2-)  (cytosol)
   Genes: KMDMHLFH_04827

2. ribose 5-phosphate phosphatase
   H2O + D-ribofuranose 5-phosphate(2-) -> phosphate + D-ribofuranose  (cytosol)
   Genes: KMDMHLFH_00900 or KMDMHLFH_02762 or KMDMHLFH_00674 or KMDMHLFH_02374 or KMDMHLFH_03964

3. ribokinase, EC 2.7.1.15
   ATP(4-) + D-ribofuranose -> ADP(3-) + hydron + D-ribofuranose 5-phosphate(2-)  (cytosol)
   Genes: KMDMHLFH_04018

4. Propionate kinase, EC 2.7.2.15
   ADP(3-) + propanoyl phosphate(2-) <-> ATP(4-) + propionate  (cytosol)
   Genes: KMDMHLFH_03360

5. xylulokinase, EC 2.7.1.17
   ATP(4-) + D-xylulose -> ADP(3-) + hydron + D-xylulose 5-phosphate(2-)  (cytosol)
   Genes: KMDMHLFH_00070 or KMDMHLFH_03821

6. galactokinase, EC 2.7.1.6
   ATP(4-) + alpha-D-galactose <-> ADP(3-) + alpha-D-galactose 1-phosphate(2-) + hydron  (cytosol)
   Genes: KMDMHLFH_00754

7. UDPglucose--hexose-1-phosphate uridylyltransferase, EC 2.7.7.12
   alpha-D-galactose 1-phosphate(2-) + UDP-alpha-D-glucose(2-) <-> D-glucopyranose 1-phosphate(2-) + UDP-alpha-D-galactose(2-)  (cytosol)
   Genes: KMDMHLFH_00755

8. phosphoglucomutase, EC 5.4.2.2, 5.4.2.5, 5.4.2.8
   D-glucopyranose 1-phosphate(2-) <-> D-glucopyranose 6-phosphate(2-)  (cytosol)
   Genes: KMDMHLFH_02762 or KMDMHLFH_00696 or KMDMHLFH_01432

9. alpha,alpha-trehalose-phosphate synthase (UDP-forming), EC 2.4.1.15
   D-glucopyranose 6-phosphate(2-) + UDP-alpha-D-glucose(2-) -> hydron + alpha,alpha-trehalose 6-phosphate(2-) + UDP(3-)  (cytosol)
   Genes: KMDMHLFH_01915

10. lacaldehyde reductase (S-propane-1,2-diol forming), EC 1.1.1.77
   hydron + (S)-lactaldehyde + NADH(2-) <-> (S)-propane-1,2-diol + NAD(1-)  (cytosol)
   Genes: KMDMHLFH_02890

11. aldehyde dehydrogenase (butanal, NAD)
   butanal + H2O + NAD(1-) -> butyrate + 2 hydron + NADH(2-)  (cytosol)

12. Acetyl-CoA:butyrate-CoA transferase, EC 2.8.3.8
   acetyl-CoA(4-) + butyrate -> acetate + butyryl-CoA(4-)  (cytosol)
   Genes: KMDMHLFH_02306 and KMDMHLFH_02305

13. alcohol dehydrogenase (glycerol), EC 1.1.1.21, 1.1.1.72
   D-glyceraldehyde + hydron + NADH(2-) <-> glycerol + NAD(1-)  (cytosol)
   Genes: KMDMHLFH_01540 or KMDMHLFH_01352

14. glycerol kinase, EC 2.7.1.30
   ATP(4-) + glycerol -> ADP(3-) + sn-glycerol 3-phosphate(2-) + hydron  (cytosol)
   Genes: KMDMHLFH_04208

15. glycerol-3-phosphatase, EC 3.1.3.2, 3.1.3.21
   sn-glycerol 3-phosphate(2-) + H2O -> glycerol + phosphate  (cytosol)
   Genes: KMDMHLFH_00900 or KMDMHLFH_00674

16. Glycerol dehydrogenase, EC 1.1.1.6
   glycerol + NAD(1-) -> dihydroxyacetone + hydron + NADH(2-)  (cytosol)
   Genes: KMDMHLFH_04233

17. Dihydroxyacetone phosphotransferase, EC 2.7.1.121
   dihydroxyacetone + phosphonatoenolpyruvate -> glycerone phosphate(2-) + pyruvate  (cytosol)
   Genes: KMDMHLFH_01312 and KMDMHLFH_01310 and KMDMHLFH_02482 and KMDMHLFH_02481 and KMDMHLFH_01311

18. Rhamnulose-1-phosphate aldolase, EC 4.1.2.19
   L-rhamnulose 1-phosphate(2-) <-> glycerone phosphate(2-) + (S)-lactaldehyde  (cytosol)
   Genes: KMDMHLFH_04182

19. Tagatose-bisphosphate aldolase, EC 4.1.2.40
   D-tagatofuranose 1,6-bisphosphate(4-) <-> glycerone phosphate(2-) + glyceraldehyde 3-phosphate(2-)  (cytosol)
   Genes: (KMDMHLFH_03372 and KMDMHLFH_03380) or (KMDMHLFH_02176 and KMDMHLFH_02177)

20. glycerol-3-phosphate dehydrogenase (NADP), EC 1.1.1.94
   sn-glycerol 3-phosphate(2-) + NADP(3-) <-> glycerone phosphate(2-) + hydron + NADPH(4-)  (cytosol)
   Genes: KMDMHLFH_03861

21. L-fuculose 1-phosphate aldolase, EC 4.1.2.17
   L-fuculose 1-phosphate(2-) <-> glycerone phosphate(2-) + (S)-lactaldehyde  (cytosol)
   Genes: KMDMHLFH_02826 or KMDMHLFH_02891

22. alkaline phosphatase, EC 3.1.3, 3.1.3.1, 3.1.3.2
   glycerone phosphate(2-) + H2O -> dihydroxyacetone + phosphate  (cytosol)
   Genes: KMDMHLFH_02762

23. lactaldehyde dehydrogenase, EC 1.2.1.22
   H2O + (S)-lactaldehyde + NAD(1-) -> 2 hydron + (S)-lactate + NADH(2-)  (cytosol)
   Genes: KMDMHLFH_01481

24. sorbitol-6-phosphate dehydrogenase, EC 1.1.1.140
   NAD(1-) + D-glucitol 6-phosphate(2-) <-> beta-D-fructofuranose 6-phosphate(2-) + hydron + NADH(2-)  (cytosol)
   Genes: KMDMHLFH_02779

25. mannose-6-phosphate isomerase, EC 5.3.1.8
   alpha-D-mannose 6-phosphate(2-) <-> beta-D-fructofuranose 6-phosphate(2-)  (cytosol)
   Genes: KMDMHLFH_01636

26. mannitol-1-phosphate 5-dehydrogenase, EC 1.1.1.17
   D-mannitol 1-phosphate(2-) + NAD(1-) <-> beta-D-fructofuranose 6-phosphate(2-) + hydron + NADH(2-)  (cytosol)
   Genes: KMDMHLFH_03850

27. D-fructose 6-phosphate phosphatase
   beta-D-fructofuranose 6-phosphate(2-) + H2O -> beta-D-fructofuranose + phosphate  (cytosol)
   Genes: KMDMHLFH_00900 or KMDMHLFH_03964 or KMDMHLFH_02762 or KMDMHLFH_02374 or KMDMHLFH_04090

28. xylose isomerase, EC 5.3.1.5
   D-glucopyranose <-> beta-D-fructofuranose  (cytosol)
   Genes: KMDMHLFH_03822

29. hexokinase (D-fructose:ATP), EC 2.7.1.1, 2.7.1.4
   ATP(4-) + beta-D-fructofuranose -> ADP(3-) + beta-D-fructofuranose 6-phosphate(2-) + hydron  (cytosol)
   Genes: KMDMHLFH_00435

30. Allulose 6-phosphate epimerase, EC 5.1.3, 5.1.3.-
   D-psicose 6-phosphate(2-) <-> beta-D-fructofuranose 6-phosphate(2-)  (cytosol)
   Genes: GAP

31. Galactitol-1-phosphate dehydrogenase, EC 1.1.1.251, 1.1.1.
   galactitol 1-phosphate(2-) + NAD(1-) <-> hydron + NADH(2-) + D-tagatopyranose 1-phosphate(2-)  (cytosol)
   Genes: KMDMHLFH_02172

32. Mannonate oxidoreductase, EC 1.1.1.57
   D-mannonate + NAD(1-) <-> D-fructofuranuronate + hydron + NADH(2-)  (cytosol)
   Genes: (KMDMHLFH_01605 and KMDMHLFH_03240) and KMDMHLFH_03241

33. glucuronate isomerase (D-glucuronate), EC 5.3.1.12
   D-glucopyranuronate <-> D-fructofuranuronate  (cytosol)
   Genes: KMDMHLFH_03336

34. tagaturonate reductase, EC 1.1.1.58
   D-altronate + NAD(1-) <-> hydron + NADH(2-) + D-tagaturonate  (cytosol)
   Genes: KMDMHLFH_01583

35. 2-dehydro-L-gulonate reductase (NADH)
   2-dehydro-L-idonate + hydron + NADH(2-) -> L-idonate + NAD(1-)  (cytosol)
   Genes: KMDMHLFH_03810

36. L-idonate 5-dehydrogenase, EC 1.1.1.264, 1.1.1.366
   5-dehydro-D-gluconate + hydron + NADH(2-) <-> L-idonate + NAD(1-)  (cytosol)
   Genes: KMDMHLFH_04586

37. ureidoglycolate dehydrogenase, EC 1.1.1.154, 1.1.1.350
   NAD(1-) + (-)-ureidoglycolate -> hydron + NADH(2-) + oxalurate  (cytosol)
   Genes: KMDMHLFH_00559

38. 2,5-diketo-D-gluconate reductase (NADPH), EC 1.1.1, 1.1.1.215
   2,5-didehydro-D-gluconate + hydron + NADPH(4-) -> 5-dehydro-D-gluconate + NADP(3-)  (cytosol)
   Genes: KMDMHLFH_03810

39. L-indonate 5-dehydrogenase (NADP), EC 1.1.1.264
   5-dehydro-D-gluconate + hydron + NADPH(4-) -> L-idonate + NADP(3-)  (cytosol)
   Genes: KMDMHLFH_04586

40. aldehyde dehydrogenase (acetaldehyde, NADP), EC 1.2.1.-, 1.2.1.4, 1.2.1.5
   acetaldehyde + H2O + NADP(3-) -> acetate + 2 hydron + NADPH(4-)  (cytosol)
   Genes: KMDMHLFH_03842 or KMDMHLFH_03234 or KMDMHLFH_03228 or KMDMHLFH_00542 or KMDMHLFH_04588

41. 2-dehydro-L-gulonate reductase (NADPH)
   2-dehydro-L-idonate + hydron + NADPH(4-) -> L-idonate + NADP(3-)  (cytosol)
   Genes: KMDMHLFH_03810

42. aldehyde dehydrogenase (propanal, NADP)
   H2O + NADP(3-) + propanal -> 2 hydron + NADPH(4-) + propionate  (cytosol)
   Genes: KMDMHLFH_03842 or KMDMHLFH_04588 or KMDMHLFH_03234

43. Hydroxypyruvate reductase (NADPH), EC 1.1.1, 1.1.1.79, 1.1.1.81
   hydron + 3-hydroxypyruvate + NADPH(4-) -> D-glycerate + NADP(3-)  (cytosol)
   Genes: KMDMHLFH_01102 or KMDMHLFH_03810

44. tartronate semialdehyde reductase, EC 1.1.1, 1.1.1.60
   2-hydroxy-3-oxopropanoate + hydron + NADH(2-) <-> D-glycerate + NAD(1-)  (cytosol)
   Genes: KMDMHLFH_00552 or KMDMHLFH_03365

45. L-galactonate oxidoreductase, EC 1.1.1.
   L-galactonate + NAD(1-) -> hydron + NADH(2-) + D-tagaturonate  (cytosol)
   Genes: KMDMHLFH_03242

46. 3-keto-L-gulonate 6-phosphate decarboxylase, EC 4.1.1.85
   3-dehydro-L-gulonate 6-phosphate + hydron -> CO2 + L-xylulose 5-phosphate(2-)  (cytosol)
   Genes: KMDMHLFH_04512 or KMDMHLFH_03839

47. L-xylulose 5-phosphate 3-epimerase, EC 5.-.-.-, 5.1.3.22
   L-xylulose 5-phosphate(2-) -> L-ribulose 5-phosphate(2-)  (cytosol)
   Genes: KMDMHLFH_04513 or KMDMHLFH_03840

48. L-ribulose-phosphate 4-epimerase, EC 5.1.3.4
   L-ribulose 5-phosphate(2-) <-> D-xylulose 5-phosphate(2-)  (cytosol)
   Genes: KMDMHLFH_00068 or KMDMHLFH_04514 or KMDMHLFH_03841

49. 2,3 dioxo-L-gulonate reductase, EC 1.1.1.130
   2,3-diketogulonate + hydron + NADH(2-) -> 3-dehydro-L-gulonate + NAD(1-)  (cytosol)
   Genes: KMDMHLFH_03832

50. 3-keto-L-gulonate kinase, EC 2.7.1.53
   3-dehydro-L-gulonate + ATP(4-) -> 3-dehydro-L-gulonate 6-phosphate + ADP(3-) + hydron  (cytosol)
   Genes: KMDMHLFH_03838

51. 2,5-diketo-D-gluconate reductase
   2,5-didehydro-D-gluconate + hydron + NADPH(4-) -> 2-dehydro-L-idonate + NADP(3-)  (cytosol)
   Genes: KMDMHLFH_03235 or KMDMHLFH_00220

52. 2-Dehydro-L-gulonate reductase to gluconate (NADH)
   2-dehydro-L-idonate + hydron + NADH(2-) -> D-gluconate + NAD(1-)  (cytosol)
   Genes: KMDMHLFH_03810

53. gluconokinase, EC 2.7.1.12
   ATP(4-) + D-gluconate -> 6-phosphonatooxy-D-gluconate + ADP(3-) + hydron  (cytosol)
   Genes: KMDMHLFH_03689 or KMDMHLFH_04587

54. Phosphogluconate phosphatase
   6-phosphonatooxy-D-gluconate + H2O -> D-gluconate + phosphate  (cytosol)
   Genes: KMDMHLFH_03981 or KMDMHLFH_02762

55. 5-keto-D-gluconate 5-reductase
   D-gluconate + NAD(1-) <-> 5-dehydro-D-gluconate + hydron + NADH(2-)  (cytosol)
   Genes: KMDMHLFH_02961 or KMDMHLFH_04585

56. 5-dehydro-D-gluconate reductase, EC 1.1.1, 1.1.1.69
   5-dehydro-D-gluconate + hydron + NADPH(4-) -> D-gluconate + NADP(3-)  (cytosol)
   Genes: KMDMHLFH_04585

57. 1,3-propanediol dehydrogenase
   3-hydroxypropanal + hydron + NADPH(4-) <-> propane-1,3-diol + NADP(3-)  (cytosol)
   Genes: KMDMHLFH_03234

58. acrylyl-CoA reductase, EC 1.3.1.-, 1.3.1.84
   NADP(3-) + propionyl-CoA(4-) <-> hydron + NADPH(4-) + acryloyl-CoA(4-)  (cytosol)
   Genes: KMDMHLFH_03487

59. Hydroxypyruvate reductase (NADH), EC 1.1.1.26, 1.1.1.29, 1.1.1.81
   hydron + 3-hydroxypyruvate + NADH(2-) -> D-glycerate + NAD(1-)  (cytosol)
   Genes: KMDMHLFH_01102 or KMDMHLFH_03810

60. 7-?-hydroxysteroid dehydrogenase
   Cholate c + NAD(1-) -> 3alpha,12alpha-dihydroxy-7-oxo-5beta-cholanate + hydron + NADH(2-)  (cytosol)
   Genes: KMDMHLFH_01642

61. 2,5-diketo-D-gluconate reductase (NADH)
   2,5-didehydro-D-gluconate + hydron + NADH(2-) -> 5-dehydro-D-gluconate + NAD(1-)  (cytosol)
   Genes: KMDMHLFH_03810

62. 2,3-dihydroxyphenylpropionate dehydrogenase, EC 1.3.1.87
   3-(cis-5,6-dihydroxycyclohexa-1,3-dienyl)propanoate + NAD(1-) -> 3-(2,3-dihydroxyphenyl)propanoate + hydron + NADH(2-)  (cytosol)
   Genes: GAP

63. 2,3-dihydroxypheylpropionate 1,2-dioxygenase, EC 1.13.11.16
   3-(2,3-dihydroxyphenyl)propanoate + dioxygen -> hydron + 2-hydroxy-6-oxonona-2,4-dienedioate  (cytosol)
   Genes: GAP

64. Oxalyl-CoA decarboxylase, EC 4.1.1.8
   hydron + oxalyl-CoA(5-) -> CO2 + formyl-CoA(4-)  (cytosol)
   Genes: KMDMHLFH_02440

65. Formyl-CoA Transferase, EC 2.8.3.16
   formyl-CoA(4-) + oxalate(2-) <-> formate + oxalyl-CoA(5-)  (cytosol)
   Genes: KMDMHLFH_02441

66. 2-Dehydro-L-gulonate reductase to gluconate (NADPH)
   2-dehydro-L-idonate + hydron + NADPH(4-) -> D-gluconate + NADP(3-)  (cytosol)
   Genes: KMDMHLFH_03810

67. gamma-glutamyl-gamma aminobutyric acid dehydrogenase, EC 1.2.1.-
   gamma-glutamyl-gamma-aminobutyraldehyde + H2O + NADP(3-) <-> 4-(L-gamma-glutamylamino)butanoate + 2 hydron + NADPH(4-)  (cytosol)
   Genes: GAP

68. gamma-glutamyl-gamma-aminobutyric acid hydrolase, EC 3.5.1.94
   4-(L-gamma-glutamylamino)butanoate + H2O -> gamma-aminobutyric acid + L-glutamate(1-)  (cytosol)
   Genes: GAP

69. gamma glutamyl putrescine synthase, EC 6.3.1.11
   ATP(4-) + L-glutamate(1-) + 1,4-butanediammonium -> ADP(3-) + gamma-L-glutamylputrescinium(1+) + hydron + phosphate  (cytosol)
   Genes: GAP

70. gamma glutamyl putrescine oxidase
   gamma-L-glutamylputrescinium(1+) + H2O + dioxygen -> gamma-glutamyl-gamma-aminobutyraldehyde + hydrogen peroxide + ammonium  (cytosol)
   Genes: GAP

71. Dihydropteridine reductase
   6,7-Dihydropteridine + 3 hydron + NADPH(4-) -> 5,6,7,8-tetrahydropteridine + NADP(3-)  (cytosol)
   Genes: KMDMHLFH_00588

72. oxepin-CoA hydrolase/ 3-oxo-5,6-dehydrosuberyl-CoA semialdehyde dehydrogenase (NADP+)
   2-oxepin-2(3H)-ylideneacetyl-CoA(4-) + 2 H2O + NADP(3-) -> 3-oxo-5,6-dehydrosuberyl-CoA(5-) + 2 hydron + NADPH(4-)  (cytosol)
   Genes: GAP

73. 3-oxo-5,6-dehydrosuberyl-CoA thiolase, EC 2.3.1.223
   3-oxo-5,6-dehydrosuberyl-CoA(5-) + coenzyme A(4-) -> 2,3-didehydroadipoyl-CoA(5-) + acetyl-CoA(4-)  (cytosol)
   Genes: GAP

74. 2,3-dehydroadipyl-CoA hydratase, EC 4.2.1.17
   2,3-didehydroadipoyl-CoA(5-) + H2O <-> (3S)-hydroxyadipyl-CoA(5-)  (cytosol)
   Genes: GAP

75. 3-hydroxyadipyl-CoA dehydrogenase (NAD+), EC 1.1.1.157, 1.1.1.35
   (3S)-hydroxyadipyl-CoA(5-) + NAD(1-) <-> hydron + NADH(2-) + 3-oxoadipyl-CoA(5-)  (cytosol)
   Genes: GAP

76. Dihydropteridine reductase (NADH)
   6,7-Dihydropteridine + 3 hydron + NADH(2-) -> 5,6,7,8-tetrahydropteridine + NAD(1-)  (cytosol)
   Genes: KMDMHLFH_00588

77. 2,3-dihydroxycinnamate dehydrogenase, EC 1.3.1.87
   (E)-3-[(5S,6R)-5,6-dihydroxycyclohexa-1,3-dienyl]acrylate + NAD(1-) -> trans-caffeate + hydron + NADH(2-)  (cytosol)
   Genes: GAP

78. 2,3-dihydroxycinnamate 1,2-dioxygenase, EC 1.13.11.16
   trans-caffeate + dioxygen -> hydron + 2-hydroxy-6-oxonona-2,4,7-trienedioate  (cytosol)
   Genes: GAP

79. Cinnamate dioxygenase, EC 1.14.12.19
   trans-cinnamate + hydron + NADH(2-) + dioxygen -> (E)-3-[(5S,6R)-5,6-dihydroxycyclohexa-1,3-dienyl]acrylate + NAD(1-)  (cytosol)
   Genes: GAP

80. malate decarboxylating oxidoreductase (decarboxylating), EC 1.1.1.83
   (R)-malate(2-) + NAD(1-) -> CO2 + NADH(2-) + pyruvate  (cytosol)
   Genes: GAP

81. 3-(3-hydroxy-phenyl)propionate hydroxylase, EC 1.14.13.127
   3-(3-hydroxyphenyl)propanoate + hydron + NADH(2-) + dioxygen -> 3-(2,3-dihydroxyphenyl)propanoate + H2O + NAD(1-)  (cytosol)
   Genes: GAP

82. aldehyde dehydrogenase (phenylacetaldehyde, NAD), EC 1.2.1.39, 1.2.1.5
   H2O + NAD(1-) + phenylacetaldehyde <-> 2 hydron + NADH(2-) + phenylacetate  (cytosol)
   Genes: GAP

83. Phenylpropanoate Dioxygenase, EC 1.14.12.19
   hydron + NADH(2-) + dioxygen + 3-phenylpropionate -> 3-(cis-5,6-dihydroxycyclohexa-1,3-dienyl)propanoate + NAD(1-)  (cytosol)
   Genes: GAP

84. 3-Hydroxypropanal Dehydrogenase
   3-hydroxypropanal + H2O + NAD(1-) -> 3-hydroxypropionate + 2 hydron + NADH(2-)  (cytosol)
   Genes: GAP

85. 3-hydroxycinnamate hydroxylase, EC 1.14.13.127
   trans-3-coumarate + hydron + NADH(2-) + dioxygen -> trans-caffeate + H2O + NAD(1-)  (cytosol)
   Genes: GAP

86. Propane-1,2-diol:NADP+ 1-oxidoreductase, EC 1.1.1
   hydron + (R)-lactaldehyde + NADPH(4-) -> (R)-propane-1,2-diol + NADP(3-)  (cytosol)
   Genes: GAP

87. Methylmalonyl-CoA decarboxylase, EC 4.1.1.41, 4.1.1.9
   hydron + (S)-methylmalonyl-CoA(5-) -> CO2 + propionyl-CoA(4-)  (cytosol)
   Genes: GAP

88. Phosphate acetyltransferase, EC 2.3.1.222, 2.3.1.8
   phosphate + propionyl-CoA(4-) -> coenzyme A(4-) + propanoyl phosphate(2-)  (cytosol)
   Genes: KMDMHLFH_02378

89. acetate-CoA ligase (ADP-forming), EC 6.2.1.13
   ATP(4-) + coenzyme A(4-) + propionate -> ADP(3-) + phosphate + propionyl-CoA(4-)  (cytosol)
   Genes: KMDMHLFH_04383

90. Propanoyl-CoA: succinate CoA-transferase, EC 2.8.3.1
   propionyl-CoA(4-) + succinate(2-) -> propionate + succinyl-CoA(5-)  (cytosol)
   Genes: GAP

91. Methylmalonyl-CoA mutase
   succinyl-CoA(5-) -> (S)-methylmalonyl-CoA(5-)  (cytosol)
   Genes: KMDMHLFH_03016

92. 2-methylcitrate synthase, EC 2.3.3.5
   H2O + oxaloacetate(2-) + propionyl-CoA(4-) -> 2-methylcitrate(3-) + coenzyme A(4-) + hydron  (cytosol)
   Genes: GAP

93. 2-methylcitrate dehydratase, EC 4.2.1.79
   2-methylcitrate(3-) -> (Z)-but-2-ene-1,2,3-tricarboxylate + H2O  (cytosol)
   Genes: GAP

94. 2-methylisocitrate dehydratase, EC 4.2.1.99
   (Z)-but-2-ene-1,2,3-tricarboxylate + H2O <-> (2S,3R)-3-hydroxybutane-1,2,3-tricarboxylate  (cytosol)
   Genes: KMDMHLFH_00127

95. methylisocitrate lyase, EC 4.1.3.30
   (2S,3R)-3-hydroxybutane-1,2,3-tricarboxylate <-> pyruvate + succinate(2-)  (cytosol)
   Genes: GAP

96. 2-dehydro-3-deoxy-6-phosphogalactonate aldolase, EC 4.1.2.21, 4.1.2.55
   6-phosphonato-2-dehydro-3-deoxy-D-galactate(3-) <-> glyceraldehyde 3-phosphate(2-) + pyruvate  (cytosol)
   Genes: KMDMHLFH_03960

97. Glyceraldehyde-3-phosphate phosphatase
   glyceraldehyde 3-phosphate(2-) + H2O -> D-glyceraldehyde + phosphate  (cytosol)
   Genes: KMDMHLFH_01750

98. 2-keto-3-deoxy-L-rhamnonate aldolase
   2-dehydro-3-deoxy-L-rhamnonate <-> (S)-lactaldehyde + pyruvate  (cytosol)
   Genes: KMDMHLFH_02328

99. lacaldehyde reductase (S-propane-1,2-diol forming)
   hydron + (S)-lactaldehyde + NADPH(4-) -> (S)-propane-1,2-diol + NADP(3-)  (cytosol)
   Genes: GAP

100. 2-dehydro-3-deoxy-D-arabinonate Aldolase
   2-dehydro-3-deoxy-D-arabinonate <-> (Z)-1,2-ethenediol + pyruvate  (cytosol)
   Genes: GAP

101. maltose O-acetyltransferase, EC 2.3.1.79
   acetyl-CoA(4-) + maltose <-> 1-O-acetylmaltose + coenzyme A(4-)  (cytosol)
   Genes: KMDMHLFH_00500

102. D-glucose O-acetyltransferase, EC 2.3.1.79
   acetyl-CoA(4-) + D-glucopyranose <-> 6-O-acetyl-beta-D-glucose + coenzyme A(4-)  (cytosol)
   Genes: KMDMHLFH_00500

103. 2-Oxobutanoate formate lyase, EC 2.3.1, 2.3.1.54
   2-oxobutanoate + coenzyme A(4-) -> formate + propionyl-CoA(4-)  (cytosol)
   Genes: ((KMDMHLFH_00992 and KMDMHLFH_00993) and KMDMHLFH_02684) or (KMDMHLFH_00992 and KMDMHLFH_00993) or (KMDMHLFH_00992 and KMDMHLFH_03359)

104. phenylacetate-CoA ligase, EC 6.2.1.30
   ATP(4-) + coenzyme A(4-) + phenylacetate -> adenosine 5'-monophosphate(2-) + phenylacetyl-CoA(4-) + diphosphate(3-)  (cytosol)
   Genes: GAP

105. phenylacetyl-CoA thioesterase
   H2O + phenylacetyl-CoA(4-) -> coenzyme A(4-) + hydron + phenylacetate  (cytosol)
   Genes: GAP

106. 3-oxoadipyl-CoA thiolase, EC 2.3.1.16, 2.3.1.174
   coenzyme A(4-) + 3-oxoadipyl-CoA(5-) -> acetyl-CoA(4-) + succinyl-CoA(5-)  (cytosol)
   Genes: GAP

107. acetyl-CoA:acetoacetyl-CoA transferase, EC 2.8.3.8, 2.8.3.9
   acetoacetate + acetyl-CoA(4-) -> acetoacetyl-CoA(4-) + acetate  (cytosol)
   Genes: (KMDMHLFH_02306 and KMDMHLFH_02305) or KMDMHLFH_01717

108. Acetyl-CoA:hexanoate-CoA transferase, EC 2.8.3.8
   acetyl-CoA(4-) + hexanoate -> acetate + hexanoyl-CoA(4-)  (cytosol)
   Genes: KMDMHLFH_02306 and KMDMHLFH_02305

109. NADPH-dependent curcumin reductase
   curcumin + hydron + NADPH(4-) -> dihydrocurcumin + NADP(3-)  (cytosol)
   Genes: GAP

110. NADPH-dependent dihydrocurcumin reductase
   dihydrocurcumin + hydron + NADPH(4-) -> NADP(3-) + tetrahydrocurcumin  (cytosol)
   Genes: GAP

111. 3-sulfolactaldehyde reductase
   hydron + NADH(2-) + 3-sulfolactaldehyde(1-) -> 3-sulfopropanediol(1-) + NAD(1-)  (cytosol)
   Genes: GAP

112. myo-Inositol:oxygen oxidoreductase, EC 1.13.99.1
   myo-inositol + dioxygen <-> D-glucopyranuronate + H2O + hydron  (cytosol)
   Genes: GAP

113. ring 1,2-phenylacetyl-CoA epoxidase (NADPH)
   hydron + NADPH(4-) + dioxygen + phenylacetyl-CoA(4-) -> H2O + NADP(3-) + 2-(1,2-epoxy-1,2-dihydrophenyl)acetyl-CoA(4-)  (cytosol)
   Genes: GAP

114. ring 1,2-epoxyphenylacetyl-CoA isomerase (oxepin-CoA forming)
   2-(1,2-epoxy-1,2-dihydrophenyl)acetyl-CoA(4-) <-> 2-oxepin-2(3H)-ylideneacetyl-CoA(4-)  (cytosol)
   Genes: GAP

Subsystem: Alternate Carbon Metabolism